# Mismatch repair - Kitasatospora sp. NA04385
KEGG pathway kis03430
Organism: Kitasatospora sp. NA04385 (Prokaryotes > Bacteria > Actinomycetota > Kitasatospora)
The steps and any description are KEGG's general ones. This genome's genes are matched to them by orthology.
Only part of this genome's gene assignments is listed here.
Class: Genetic Information Processing > Replication and repair

DNA mismatch repair (MMR) is a highly conserved biological pathway that plays a key role in maintaining genomic stability. MMR corrects DNA mismatches generated during DNA replication, thereby preventing mutations from becoming permanent in dividing cells. MMR also suppresses homologous recombination and was recently shown to play a role in DNA damage signaling. Defects in MMR are associated with genome-wide instability, predisposition to certain types of cancer including HNPCC, resistance to certain chemotherapeutic agents, and abnormalities in meiosis and sterility in mammalian systems. The Escherichia coli MMR pathway has been extensively studied and is well characterized. In E. coli, the mismatch-activated MutS-MutL-ATP complex licenses MutH to incise the nearest unmethylated GATC sequence. UvrD and an exonuclease generate a gap. This gap is filled by pol III and DNA ligase. The GATC sites are then methylated by Dam. Several human MMR proteins have been identified based on their homology to E. coli MMR proteins. These include human homologs of MutS and MutL. Although E. coli MutS and MutL proteins are homodimers, human MutS and MutL homologs are heterodimers. The role of hemimethylated dGATC sites as a signal for strand discrimination is not conserved from E. coli to human. Human MMR is presumed to be nick-directed in vivo, and is thought to discriminate daughter and template strands using a strand-specific nick.

## Genes
ligA (HUT16_23575): DNA ligase (NAD+) [K01972; EC 6.5.1.2]
ligA (HUT16_33635): DNA ligase (NAD+) [K01972; EC 6.5.1.2]
dnaE (HUT16_08955): DNA polymerase III subunit alpha [K02337; EC 2.7.7.7]
dnaN (HUT16_18375): DNA polymerase III subunit beta [K02338; EC 2.7.7.7]
holA (HUT16_11055): DNA polymerase III subunit delta [K02340; EC 2.7.7.7]
HUT16_05965: 3'-5' exonuclease [K02342; EC 2.7.7.7]
HUT16_14400: 3'-5' exonuclease [K02342; EC 2.7.7.7]
pcrA (HUT16_13410): DNA helicase PcrA [K03657; EC 5.6.2.4]
